One subsystem of blankName (saracardoso/Metabolic_Models), a genome-scale metabolic model of Homo sapiens: 6 reactions and 3 genes.

1. MAR08744
   H2O + thiamin-PP -> H+ + Pi + thiamin-P  (mitochondria)
   Genes: NTPCR
   KEGG R00615; MetaNetX MNXR104756

2. MAR04204, EC 2.7.6.2
   ATP + thiamin -> AMP + H+ + thiamin-PP  (cytosol)
   Genes: TPK1
   Rhea 11577, 11576; KEGG R00619; MetaNetX MNXR104886

3. MAR04206, EC 2.7.6.2
   ATP + thiamin-PP -> ADP + thiamin-PPP  (cytosol)
   Genes: TPK1
   Rhea 11241, 11240; KEGG R00616; MetaNetX MNXR104888

4. MAR04207, EC 3.6.1.28
   H2O + thiamin-PPP -> H+ + Pi + thiamin-PP  (cytosol)
   Genes: THTPA
   Rhea 11745, 11744; KEGG R00618; MetaNetX MNXR104825 Closed in the default model.

5. MAR04208, EC 3.6.1.15
   H2O + thiamin-PP -> H+ + Pi + thiamin-P  (cytosol)
   Genes: NTPCR
   KEGG R00615; MetaNetX MNXR104756

6. MAR08748
   H2O + thiamin-P -> Pi + thiamin  (cytosol)
   KEGG R02135; MetaNetX MNXR104823

Genes: TPK1, THTPA, NTPCR

Subsystem: Thiamine metabolism